One subsystem of MEint1091_SEED_model (celawson87/reverseEcology), a genome-scale metabolic model of an organism or community that the file does not name: 8 reactions and 7 genes.
The model file names no subsystems; reactions are grouped by the subsystem or pathway that their identifiers have in BiGG, VMH, KEGG or MetaCyc, so a group may be only a fragment of its pathway.

reaction | equation | compartment | EC | gene rule | PMID
N6-Acetyl-LL-2,6-diaminoheptanedioate amidohydrolase | H2O + N-acetyl-LL-2,6-diaminopimelate <-> LL-2,6-Diaminopimelate + Acetate | cytosol_0 | 3.5.1.47 | kb|g.261703.CDS.292 | -
LL-2,6-Diaminoheptanedioate 2-epimerase | LL-2,6-Diaminopimelate <-> meso-2,6-Diaminopimelate | cytosol_0 | 5.1.1.7 | kb|g.261703.CDS.1165 | -
UDP-N-acetylmuramoyl-L-alanyl-D-glutamate:meso-2,6- | ATP + UDP-N-acetylmuramoyl-L-alanyl-D-glutamate + meso-2,6-Diaminopimelate -> H+ + Phosphate + UDP-N-acetylmuramoyl-L-alanyl-D-gamma-glutamyl-meso-2-6-diaminopimelate + ADP | cytosol_0 | 6.3.2.13 | kb|g.261703.CDS.1719 | -
UDP-N-acetylmuramoyl-L-alanyl-D-glutamyl-meso-2,6- | ATP + UDP-N-acetylmuramoyl-L-alanyl-D-gamma-glutamyl-meso-2-6-diaminopimelate + Ala-Ala -> H+ + Phosphate + ADP + UDP-N-acetylmuramoyl-L-alanyl-D-glutamyl-6-carboxy-L-lysyl-D-alanyl- D-alanine | cytosol_0 | 6.3.2.10 | kb|g.261703.CDS.757 | -
meso-2,6-Diaminoheptanedioate carboxy-lyase | H+ + meso-2,6-Diaminopimelate -> CO2 + L-Lysine | cytosol_0 | 4.1.1.20 | kb|g.261703.CDS.867 | -
N-Succinyl-L-2,6-diaminoheptanedioate:2-ocoglytarate | N-Succinyl-L-2,6-diaminopimelate + 2-Oxoglutarate <-> L-Glutamate + N-Succinyl-L-2-amino-6-oxopimelate | cytosol_0 | 2.6.1.17 | kb|g.261703.CDS.1163 | -
Succinyl-CoA:2,3,4,5-tetrahydropyridine-2,6-dicarboxylate | CoA + N-Succinyl-L-2-amino-6-oxopimelate -> Succinyl-CoA + H2O + tetrahydrodipicolinate | cytosol_0 | 2.3.1.117 | kb|g.261703.CDS.1674 | -
rxn03012 | L-2-Amino-6-oxopimelate -> H+ + H2O + tetrahydrodipicolinate | cytosol_0 | 3.5.99.- | unknown gene | -

Genes: kb|g.261703.CDS.757, kb|g.261703.CDS.1165, kb|g.261703.CDS.1719, kb|g.261703.CDS.867, kb|g.261703.CDS.292, kb|g.261703.CDS.1674, kb|g.261703.CDS.1163

Subsystem: Lysine biosynthesis